De Novo Triacylglycerol Biosynthesis TG(20:0/20:2(11Z,14Z)/20:4(8Z,11Z,14Z,17Z)) (SMP0076219, PW077235)

Organism: Bos taurus
Category: Metabolic

Summary:
A triglyceride (TG, triacylglycerol, TAG, or triacylglyceride) is an ester derived from glycerol and three fatty acids. Triglycerides are the main constituents of body fat in humans and other animals, as well as vegetable fat. They are also present in the blood to enable the bidirectional transference of adipose fat and blood glucose from the liver, and are a major component of human skin oils (Wikipedia). De novo biosynthesis of triglycerides is also known as the phosphatidic acid pathway, and it is mainly associated with the liver and adipose tissue. All membrane-localized enzymes are coloured dark green in the image. First, dihydroxyacetone phosphate (or glycerone phosphate) from glycolysis is used by the cytosolic enzyme glycerol-3-phosphate dehydrogenase [NAD(+)] to synthesize sn-glycerol 3-phosphate. Second, the mitochondrial outer membrane enzyme glycerol-3-phosphate acyltransferase esterifies an acyl-group to the sn-1 position of sn-glycerol 3-phosphate to form 1-acyl-sn-glycerol 3-phosphate (lysophosphatidic acid or LPA). The next three steps are localized to the endoplasmic reticulum membrane. The enzyme 1-acyl-sn-glycerol-3-phosphate acyltransferase converts LPA into phosphatidic acid (1,2-diacyl-sn-glycerol 3-phosphate) by esterifying an acyl-group to the sn-2 position of the glycerol backbone. Next, magnesium-dependent phosphatidate phosphatase catalyzes the conversion of phosphatidic acid into diacylglycerol. Last, the enzyme diacylglycerol O-acyltransferase synthesizes triacylglycerol from diacylglycerol and a fatty acyl-CoA.

Reactions and transport:
1. NADH + Dihydroxyacetone phosphate + Hydrogen Ion => NAD + Glycerol 3-phosphate; catalysed by Glycerol-3-phosphate dehydrogenase [NAD(+)], cytoplasmic (GPD1)
2. Eicosanoyl-CoA + Glycerol 3-phosphate => Coenzyme A + LPA(20:0/0:0); catalysed by Dihydroxyacetone phosphate acyltransferase (GNPAT)
3. Transport: LPA(20:0/0:0) [Mitochondrial Outer Membrane] => LPA(20:0/0:0) [Endoplasmic Reticulum Membrane]
4. LPA(20:0/0:0) + Eicosadienoyl-CoA => Coenzyme A + PA(20:0/20:2(11Z,14Z)); catalysed by 1-acyl-sn-glycerol-3-phosphate acyltransferase alpha (AGPAT1)
5. Water + PA(20:0/20:2(11Z,14Z)) => DG(20:0/20:2(11Z,14Z)/0:0) + Phosphate; catalysed by Lipin 1 (LPIN1)
6. DG(20:0/20:2(11Z,14Z)/0:0) + Eicosatetraenoyl-CoA => Coenzyme A + TG(20:0/20:2(11Z,14Z)/20:4(8Z,11Z,14Z,17Z)); catalysed by Diacylglycerol O-acyltransferase 1 (DGAT1)

Linked pathways:
Glycolysis via Dihydroxyacetone phosphate

Proteins:
Glycerol-3-phosphate dehydrogenase [NAD(+)], cytoplasmic (GPD1, Q5EA88); Dihydroxyacetone phosphate acyltransferase (GNPAT, A4IF87); Lipin 1 (LPIN1, E1BPE8); Diacylglycerol O-acyltransferase 1 (DGAT1, Q8MK44); 1-acyl-sn-glycerol-3-phosphate acyltransferase alpha (AGPAT1, Q95JH2)

Metabolites:
Coenzyme A; DG(20:0/20:2(11Z,14Z)/0:0); Dihydroxyacetone phosphate; Eicosadienoyl-CoA; Eicosanoyl-CoA; Eicosatetraenoyl-CoA; Glycerol 3-phosphate; Hydrogen Ion; LPA(20:0/0:0); NAD; NADH; PA(20:0/20:2(11Z,14Z)); Phosphate; TG(20:0/20:2(11Z,14Z)/20:4(8Z,11Z,14Z,17Z)); Water